Chlorocyclohexane and chlorobenzene degradation in Propionibacterium propionicum (strain F0230a)
Subsystem of Path2Models BMID000000142675, a genome-scale metabolic model of Propionibacterium propionicum (strain F0230a). It holds 1 reaction and 1 gene.
The model assigns no subsystems; reactions are grouped by the KEGG pathway of their KEGG reaction, so a group may be only a fragment of its pathway. Arrows are two-way because the pipeline did not curate directions.

- H(+) + NADH(2-) + benzene + dioxygen <-> cis-1,2-dihydrobenzene-1,2-diol + NAD(+) in the intracellular. benzene,NADH:oxygene 1,2-oxidoreductase (EC 1.14.12.3), encoded by HMPREF9154_1082. KEGG R03543.